Polyprenyl Metabolism in an organism or community that the file does not name
Subsystem of C3M10 (sirno/niche_expansion_data), a genome-scale metabolic model of an organism or community that the file does not name. It holds 5 reactions and 2 genes.
The model file names no subsystems; reactions are grouped by the subsystem or pathway that their identifiers have in BiGG, VMH, KEGG or MetaCyc, so a group may be only a fragment of its pathway.

1. DCPDPS
   Farnesyl diphosphate + 7 Isopentenyl diphosphate => 7 Diphosphate + (E,E,E,E,E,E,E,Z,Z) Decaprenyl diphosphate  (cytosol)

2. UDPDPS2
   Isopentenyl diphosphate + (E,E,E,E,E,E,E,Z,Z) Decaprenyl diphosphate => Diphosphate + Undecaprenyl diphosphate  (cytosol)
   Genes: SEED_fig_6666666_304727_peg_3915

3. Decaprenyl synthase (DPPS), EC 2.5.1.91
   Farnesyl diphosphate + 7 Isopentenyl diphosphate => 7 Diphosphate + All trans Decaprenyl diphosphate  (cytosol)
   Genes: SEED_fig_6666666_304727_peg_3915

4. Undecaprenyl-diphosphate synthase (UDPDPS)
   Isopentenyl diphosphate + All trans Decaprenyl diphosphate => Diphosphate + Undecaprenyl diphosphate  (cytosol)
   Genes: SEED_fig_6666666_304727_peg_3915

5. 2C-methyl-D-erythritol 2,4 cyclodiphosphate dehydratase (MECDPDH)
   2-C-methyl-D-erythritol 2,4-cyclodiphosphate + H+ => 1-hydroxy-2-methyl-2-(E)-butenyl 4-diphosphate + H2O  (cytosol)
   Genes: SEED_fig_6666666_304727_peg_14